One subsystem of SRR9206388.asm1 (Gibbons-Lab/2021_microbiome_course_data), a genome-scale metabolic model of an organism or community that the file does not name: 15 reactions and 18 genes.
The model file names no subsystems; reactions are grouped by the subsystem or pathway that their identifiers have in BiGG, VMH, KEGG or MetaCyc, so a group may be only a fragment of its pathway.

1. Glucose 6-phosphate dehydrogenase, EC 1.1.1.363, 1.1.1.49
   D-Glucose 6-phosphate + NADP+ <-> 6-phospho-D-glucono-1,5-lactone + H+ + NADPH  (cytosol)
   Genes: k141_7_112
   Rhea 15841, 15842; KEGG R00835; MetaNetX MNXR99907

2. 6-phosphogluconolactonase, EC 3.1.1.31
   6-phospho-D-glucono-1,5-lactone + H2O -> 6-Phospho-D-gluconate + H+  (cytosol)
   Genes: k141_164_267 or k141_164_73 or k141_7_112 or k141_7_113
   Rhea 12556, 12557; KEGG R02035; MetaNetX MNXR102539

3. 6-phosphogluconate dehydratase, EC 4.2.1.12
   6-Phospho-D-gluconate -> 2-Dehydro-3-deoxy-D-gluconate 6-phosphate + H2O  (cytosol)
   Genes: k141_609_312
   Rhea 17277, 17278; KEGG R02036; MetaNetX MNXR97898

4. 2-dehydro-3-deoxy-phosphogluconate aldolase, EC 4.1.2.14, 4.1.2.55
   2-Dehydro-3-deoxy-D-gluconate 6-phosphate -> Glyceraldehyde 3-phosphate + Pyruvate  (cytosol)
   Genes: k141_286_214
   Rhea 17089, 17090; KEGG R05605; MetaNetX MNXR97897

5. Transaldolase, EC 2.2.1.2
   Glyceraldehyde 3-phosphate + Sedoheptulose 7-phosphate <-> D-Erythrose 4-phosphate + D-Fructose 6-phosphate  (cytosol)
   Genes: k141_432_97
   Rhea 17053, 17054; KEGG R01827; MetaNetX MNXR104715

6. Sedoheptulose 1,7-bisphosphate D-glyceraldehyde-3-phosphate-lyase, EC 4.1.2.13
   Sedoheptulose 1,7-bisphosphate <-> Dihydroxyacetone phosphate + D-Erythrose 4-phosphate  (cytosol)
   Genes: k141_432_42
   Rhea 30167, 30168; KEGG R01829; MetaNetX MNXR99461

7. Transketolase, EC 2.2.1.1
   D-Erythrose 4-phosphate + D-Xylulose 5-phosphate <-> D-Fructose 6-phosphate + Glyceraldehyde 3-phosphate  (cytosol)
   Genes: k141_209_20
   Rhea 27626, 27627; KEGG R01830; MetaNetX MNXR104869

8. Transketolase, EC 2.2.1.1
   Alpha-D-Ribose 5-phosphate + D-Xylulose 5-phosphate <-> Glyceraldehyde 3-phosphate + Sedoheptulose 7-phosphate  (cytosol)
   Genes: k141_209_20
   MetaNetX MNXR104868

9. Phosphofructokinase (s7p), EC 2.7.1.11
   ATP + Sedoheptulose 7-phosphate -> ADP + H+ + Sedoheptulose 1,7-bisphosphate  (cytosol)
   Genes: k141_390_84 or k141_609_298
   Rhea 31443, 31444; KEGG R01843; MetaNetX MNXR102510

10. Sedoheptulose-bisphosphatase, EC 3.1.3.11, 3.1.3.37
   H2O + Sedoheptulose 1,7-bisphosphate -> Phosphate + Sedoheptulose 7-phosphate  (cytosol)
   Genes: k141_7_83
   Rhea 17461, 17462; KEGG R01845; MetaNetX MNXR104279

11. Phosphogluconate dehydrogenase, EC 1.1.1.351, 1.1.1.44
   6-Phospho-D-gluconate + NADP+ -> CO2 + NADPH + D-Ribulose 5-phosphate  (cytosol)
   Genes: k141_7_111
   Rhea 10116, 10117; KEGG R01528; MetaNetX MNXR100389

12. Ribulose 5-phosphate 3-epimerase, EC 5.1.3.1
   D-Ribulose 5-phosphate <-> D-Xylulose 5-phosphate  (cytosol)
   Genes: k141_609_467
   Rhea 13677, 13678; KEGG R01529; MetaNetX MNXR104083

13. Ribose-5-phosphate isomerase, EC 5.3.1.6
   Alpha-D-Ribose 5-phosphate <-> D-Ribulose 5-phosphate  (cytosol)
   Genes: k141_209_19 or k141_609_233 or k141_644_25
   MetaNetX MNXR104084

14. Glucose 6 phosphate isomerase, EC 5.1.3.15, 5.3.1.9
   D-Glucose 6-phosphate <-> Beta D glucose 6 phosphate  (cytosol)
   Genes: k141_609_360
   MetaNetX MNXR99909

15. Beta-D-Glucose-6-phosphate NADP+ 1-oxoreductase, EC 1.1.1.363, 1.1.1.49
   Beta D glucose 6 phosphate + NADP+ -> 6-phospho-D-glucono-1,5-lactone + H+ + NADPH  (cytosol)
   Genes: k141_7_112
   KEGG R02736; MetaNetX MNXR99903

Genes: k141_286_214, k141_609_312, k141_432_42, k141_7_112, k141_609_360, k141_7_111, k141_390_84, k141_609_298, k141_164_267, k141_164_73, k141_7_113, k141_609_467, k141_209_19, k141_609_233, k141_644_25, k141_7_83, k141_432_97, k141_209_20

Subsystem: Pentose phosphate pathway